Cardiolipin Biosynthesis CL(15:0/a-17:0/i-17:0/i-22:0) (SMP0300771)

Organism: Mus musculus
Category: Metabolite Pathway / Metabolic

Summary:
Cardiolipin (CL) is an important component of the inner mitochondrial membrane where it constitutes about 20% of the total lipid composition. It is essential for the optimal function of numerous enzymes that are involved in mitochondrial energy metabolism (Wikipedia). Cardiolipin biosynthesis occurs mainly in the mitochondria, but there also exists an alternative synthesis route for CDP-diacylglycerol that takes place in the endoplasmic reticulum. This second route may supplement this pathway. All membrane-localized enzymes are coloured dark green in the image. First, dihydroxyacetone phosphate (or glycerone phosphate) from glycolysis is used by the cytosolic enzyme glycerol-3-phosphate dehydrogenase [NAD(+)] to synthesize sn-glycerol 3-phosphate. Second, the mitochondrial outer membrane enzyme glycerol-3-phosphate acyltransferase esterifies an acyl-group to the sn-1 position of sn-glycerol 3-phosphate to form 1-acyl-sn-glycerol 3-phosphate (lysophosphatidic acid or LPA). Third, the enzyme 1-acyl-sn-glycerol-3-phosphate acyltransferase converts LPA into phosphatidic acid (PA or 1,2-diacyl-sn-glycerol 3-phosphate) by esterifying an acyl-group to the sn-2 position of the glycerol backbone. PA is then transferred to the inner mitochondrial membrane to continue cardiolipin synthesis. Fourth, magnesium-dependent phosphatidate cytidylyltransferase catalyzes the conversion of PA into CDP-diacylglycerol. Fifth, CDP-diacylglycerol--glycerol-3-phosphate 3-phosphatidyltransferase synthesizes phosphatidylglycerophosphate (PGP). Sixth, phosphatidylglycerophosphatase and protein-tyrosine phosphatase dephosphorylates PGP to form phosphatidylglycerol (PG). Last, cardiolipin synthase catalyzes the synthesis of cardiolipin by transferring a phosphatidyl group from a second CDP-diacylglycerol to PG. It requires a divalent metal cation cofactor.

Reactions among these elements:
1. Dihydroxyacetone phosphate + NADH => Glycerol 3-phosphate + NAD; enzyme: Glycerol-3-phosphate dehydrogenase [NAD(+)], cytoplasmic (Gpd1)
2. CDP-DG(15:0/15:0) + Glycerol 3-phosphate => PGP(15:0/15:0) + Cytidine monophosphate; enzyme: CDP-diacylglycerol--glycerol-3-phosphate 3-phosphatidyltransferase, mitochondrial

Proteins:
Glycerol-3-phosphate dehydrogenase [NAD(+)], cytoplasmic (Gpd1, P13707); Glycerol-3-phosphate dehydrogenase [NAD(+)], cytoplasmic (Gpd1, Q5DTS5); 1-Acyl-sn-glycerol-3-phosphate acyltransferase epsilon (Agpat5, Q9D1E8); 1-acyl-sn-glycerol-3-phosphate acyltransferase epsilon (Agpat5, Q8CGN6); Phosphatidate cytidylyltransferase 2 (Cds2, Q99L43); Phosphatidate cytidylyltransferase 2 (Cds2, Q6NSU1); CDP-diacylglycerol--glycerol-3-phosphate 3-phosphatidyltransferase, mitochondrial (Pgs1, Q8BHF7); CDP-diacylglycerol--glycerol-3-phosphate 3-phosphatidyltransferase, mitochondrial (Pgs1, Q8R4R7); Phosphatidylglycerophosphatase and protein-tyrosine phosphatase 1 (Ptpmt1, Q66GT5); Phosphatidylglycerophosphatase and protein-tyrosine phosphatase 1 (Ptpmt1, Q9D622); Glycerol-3-phosphate acyltransferase; Cardiolipin synthase

Genes in the diagram:
Gpam, Crls1

Metabolites:
CDP-DG(15:0/15:0); Coenzyme A; Cytidine monophosphate; Cytidine triphosphate; Dihydroxyacetone phosphate; Glycerol 3-phosphate; Hydrogen Ion; LysoPA(15:0/0:0); NAD; NADH; Oleoyl-CoA; PA(15:0/15:0); PG(16:0/16:0); PGP(15:0/15:0); Phosphate; Pyrophosphate; Tetradecanoyl-CoA ; Water

References:
PMID 3027100, PMID 3755721, PMID 3015943, PMID 1721057, PMID 16682971, PMID 16141072